One subsystem of 2702.152 (emmamglass/Gardnerella_Pangenome), a genome-scale metabolic model of Gardnerella vaginalis: 9 reactions and 7 genes.
The model file names no subsystems; reactions are grouped by the subsystem or pathway that their identifiers have in BiGG, VMH, KEGG or MetaCyc, so a group may be only a fragment of its pathway.
The model names genes by KEGG entries, such as gvg:HMPREF0421_21152. These are probably homologs, not this organism's own genes.

1. Atp:(R)-5-Diphosphomevalonate Carboxy-Lyase (Adding Atp; Isopentenyl-Diphosphate-Forming), EC 4.1.1.33
   5-diphosphomevalonate + ATP -> Isopentenyldiphosphate + ADP + Phosphate + CO2  (cytosol)
   Genes: gvg:HMPREF0421_21152

2. Di-Trans,Poly-Cis-Decaprenyl-Diphosphate:Isopentenyl-Diphosphate, EC 2.5.1.31
   7 Isopentenyldiphosphate + trans,trans,cis-Geranylgeranyl diphosphate -> 7 PPi + 7 H+ + Bactoprenyl diphosphate  (cytosol)
   Genes: gvg:HMPREF0421_20508

3. Isopentenylpyrophosphate Isomerase, EC 5.3.3.2
   Isopentenyldiphosphate <-> DMAPP  (cytosol)
   Genes: gvg:HMPREF0421_21151 or piv:NCTC13079_01562

4. (2E,6E)-farnesyl diphosphate synthetase, EC 2.5.1.1
   Isopentenyldiphosphate + DMAPP -> PPi + H+ + Geranyldiphosphate  (cytosol)
   Genes: gvg:HMPREF0421_20604

5. (2E,6E)-farnesyl diphosphate synthase, EC 2.5.1.10
   Geranyldiphosphate + Isopentenyldiphosphate -> Farnesyldiphosphate + PPi + H+  (cytosol)
   Genes: gvg:HMPREF0421_20604

6. Trans,Trans-Farnesyl-Diphosphate:Isopentenyl-Diphosphate Farnesyltranstransferase, EC 2.5.1.29
   Isopentenyldiphosphate + Farnesyldiphosphate -> Geranylgeranyl diphosphate + PPi + H+  (cytosol)
   Genes: gvg:HMPREF0421_20604

7. Hydroxymethylglutaryl-Coa Reductase, EC 1.1.1.88
   2 NAD + CoA + Mevalonic acid <-> HMG-CoA + 2 NADH + 2 H+  (cytosol)
   Genes: gvg:HMPREF0421_21108

8. (E)-4-hydroxy-3-methylbut-2-en-1-yl diphosphate reductase, EC 1.17.1.2
   1-Hydroxy-2-methyl-2-butenyl 4-diphosphate + NADH + H+ -> H2O + NAD + DMAPP  (cytosol)
   Genes: tfr:BR63_04245

9. (E)-4-hydroxy-3-methylbut-2-en-1-yl diphosphate reductase, EC 1.17.1.2
   NADPH + H+ + 1-Hydroxy-2-methyl-2-butenyl 4-diphosphate -> H2O + NADP + Isopentenyldiphosphate  (cytosol)
   Genes: tfr:BR63_04245

Subsystem: Terpenoid backbone biosynthesis